One subsystem of 2702.147 (emmamglass/Gardnerella_Pangenome), a genome-scale metabolic model of Gardnerella vaginalis: 3 reactions and 3 genes.
The model file names no subsystems; reactions are grouped by the subsystem or pathway that their identifiers have in BiGG, VMH, KEGG or MetaCyc, so a group may be only a fragment of its pathway.
Gene identifiers with a prefix, such as vei:Veis_0353, appear to be sequence matches in KEGG and can belong to other species.

reaction | equation | compartment | EC | gene rule | PMID
nitrosobenzene:NADP+ oxidoreductase | Nitrobenzol + NADPH + H+ <=> Nitrosobenzene + H2O + NADP | cytosol | 1.7.1.- | ag:AAK26512 | -
hydroxylaminobenzene:NADP+ oxidoreductase | NADPH + H+ + Nitrosobenzene <=> N-Hydroxyarylamine + NADP | cytosol | 1.7.1.- | ag:AAK26512 | -
Acylamide aminohydrolase | Benzamide + H2O => Benzoate + NH3 | cytosol | 3.5.1.4 | vei:Veis_0353 or lagg:B0E33_10030 | -

Subsystem: Aminobenzoate degradation